One subsystem of 2702.519 (emmamglass/bacterialvaginosis_interactions), a genome-scale metabolic model of Gardnerella vaginalis: 4 reactions and 6 genes.
The model file names no subsystems; reactions are grouped by the subsystem or pathway that their identifiers have in BiGG, VMH, KEGG or MetaCyc, so a group may be only a fragment of its pathway.
The model names genes by KEGG entries, such as goq:ACH46_11765. These are probably homologs, not this organism's own genes.

1. Sn-Glycerol-3-Phosphate Phosphohydrolase, EC 3.1.3.21
   Glycerol-3-phosphate + H2O -> Glycerol + Phosphate  (cytosol)
   Genes: goq:ACH46_11765 or gvh:HMPREF9231_0959

2. Phosphatidylglycerol:Membrane-Derived-Oligosaccharide-D-Glucose Glycerophosphotransferase, EC 2.7.8.20
   Phosphatidylglycerol + Diglucosyl-diacylglycerol <-> Glycerophosphoglycoglycerolipid + 1,2-Diacyl-sn-glycerol  (cytosol)
   Genes: ctet:BN906_02139

3. ATP:1,2-diacylglycerol 3-phosphotransferase, EC 2.7.1.107
   ATP + 1,2-Diacyl-sn-glycerol <-> 1,2-diacyl-sn-glycerol 3-phosphate + ADP + H+  (cytosol)
   Genes: bcat:BBCT_0352 or apr:Apre_0330

4. UDPglucose:1,2-diacylglycerol 3-D-glucosyltransferase, EC 2.4.1.157, 2.4.1.336
   UDP-glucose + 1,2-Diacyl-sn-glycerol <-> Glcbeta1->3acyl2Gro + UDP  (cytosol)
   Genes: gvg:HMPREF0421_20434

Genes: bcat:BBCT_0352, apr:Apre_0330, goq:ACH46_11765, gvh:HMPREF9231_0959, ctet:BN906_02139, gvg:HMPREF0421_20434

Subsystem: Glycerolipid metabolism